gapseq_com (YunliEricHsieh/IMIC): thiamine diphosphate biosynthesis II (Bacillus)
Organism: an organism or community that the file does not name
3 reactions and 5 genes.
The model file names no subsystems; reactions are grouped by the subsystem or pathway that their identifiers have in BiGG, VMH, KEGG or MetaCyc, so a group may be only a fragment of its pathway.

- 4-Amino-2-methyl-5-diphosphomethylpyrimidine-c0 + 4-Methyl-5--2-phosphoethyl-thiazole-c0 => PPi-c0 + Thiamine phosphate-c0 in the c 8. 2-methyl-4-amino-5-hydroxymethylpyrimidine-diphosphate:4-methyl-5-(2-phosphoethyl)-thiazole 2-methyl-4-aminopyridine-5-methenyltransferase, encoded by HLX50_05355 or HLX50_09775 or HLX50_10420 or HLX50_18945 or HLX50_19225.
- H+-c0 + ATP-c0 + Thiamine phosphate-c0 => TPP-c0 + ADP-c0 in the c 8. ATP:thiamin-phosphate phosphotransferase, no gene assigned.
- H+-c0 + 4-Amino-2-methyl-5-diphosphomethylpyrimidine-c0 + 2-(2-Carboxy-4-methylthiazol-5-yl)ethyl phosphate-c0 => PPi-c0 + CO2-c0 + Thiamine phosphate-c0 in the c 8. thiamine-phosphate diphosphorylase, encoded by HLX50_05355 or HLX50_09775 or HLX50_19225.